One subsystem of 1314.999 (emmamglass/PATHGENN), a genome-scale metabolic model of Streptococcus pyogenes: 3 reactions and 2 genes.
The model file names no subsystems; reactions are grouped by the subsystem or pathway that their identifiers have in BiGG, VMH, KEGG or MetaCyc, so a group may be only a fragment of its pathway.
Gene identifiers with a prefix, such as spy:SPy_1362, appear to be sequence matches in KEGG and can belong to other species.

reaction | equation | compartment | EC | gene rule | PMID
Biotin:CoA ligase (AMP-forming) | BIOT + ATP → Biotinyl-5-AMP + PPi | cytosol | 6.2.1.11, 6.3.4.10, 6.3.4.11 | spy:SPy_1362 | -
Biotinyl-5'-AMP:apo-[carboxylase] ligase (AMP-forming) | Apo-[carboxylase] + Biotinyl-5-AMP ⇌ AMP + 2 H+ + Holo-[carboxylase] | cytosol | 6.3.4.10, 6.3.4.11, 6.3.4.15 | spy:SPy_1362 | -
S-Adenosyl-L-Methionine:Malonyl-Coa O-Methyltransferase | S-Adenosyl-L-methionine + Malonyl-CoA ⇌ Malonyl-CoA methyl ester + S-Adenosyl-homocysteine | cytosol | 2.1.1.197 | vha:VIBHAR_01809 | -

Subsystem: Biotin metabolism